Glucosinolate biosynthesis in [Clostridium] asparagiforme DSM 15981
Subsystem of 518636.100 (emmamglass/ProbioticsAndWomensHealth), a genome-scale metabolic model of [Clostridium] asparagiforme DSM 15981. It holds 6 reactions and 3 genes.
The model file names no subsystems; reactions are grouped by the subsystem or pathway that their identifiers have in BiGG, VMH, KEGG or MetaCyc, so a group may be only a fragment of its pathway.
Identifiers like cbol:CGC65_10875 are KEGG genes, often of other species, which seem to stand in for this genome's matching genes.

1. 2-(2'-methylthio)ethylmalate hydroxymutase (rxn13975_c), EC 5.4.4.-
   2-(2'-Methylthio)ethylmalate <-> 3-(2'-Methylthio)ethylmalate  (cytosol)
   Genes: cbol:CGC65_10875 or gfe:Gferi_08470 or mzh:Mzhil_1373

2. 2-(3'-methylthio)heptylmalate hydroxymutase (rxn14156_c), EC 5.4.4.-
   2-(7'-Methylthio)heptylmalate <-> 3-(7'-Methylthio)heptylmalate  (cytosol)
   Genes: cbol:CGC65_10875 or gfe:Gferi_08470 or mzh:Mzhil_1373

3. 2-(3'-methylthio)butylmalate hydroxymutase (rxn14059_c), EC 5.4.4.-
   2-(4'-Methylthio)butylmalate <-> 3-(4'-Methylthio)butylmalate  (cytosol)
   Genes: cbol:CGC65_10875 or gfe:Gferi_08470 or mzh:Mzhil_1373

4. 2-(3'-methylthio)pentylmalate hydroxymutase (rxn14278_c), EC 5.4.4.-
   2-(5'-Methylthio)pentylmalate <-> 3-(5'-Methylthio)pentylmalate  (cytosol)
   Genes: cbol:CGC65_10875 or gfe:Gferi_08470 or mzh:Mzhil_1373

5. 2-(3'-methylthio)hexylmalate hydroxymutase (rxn13995_c), EC 5.4.4.-
   2-(6'-Methylthio)hexylmalate <-> 3-(6'-Methylthio)hexylmalate  (cytosol)
   Genes: cbol:CGC65_10875 or gfe:Gferi_08470 or mzh:Mzhil_1373

6. 2-(3'-methylthio)propylmalate hydroxymutase (rxn14248_c), EC 5.4.4.-
   2-(3'-Methylthio)propylmalate <-> 3-(3'-Methylthio)propylmalate  (cytosol)
   Genes: cbol:CGC65_10875 or gfe:Gferi_08470 or mzh:Mzhil_1373

Genes: cbol:CGC65_10875, gfe:Gferi_08470, mzh:Mzhil_1373